Pyrimidine catabolism in Acinetobacter baumannii Naval 113
Subsystem of AGORA2 Acinetobacter baumannii Naval 113, a genome-scale metabolic model of Acinetobacter baumannii Naval 113, version 2.01. It holds 8 reactions and 5 genes.

reaction | equation | compartment | EC | gene rule | PMID
DUTP Diphosphatase | dUTP + Water -> dUMP + proton + Diphosphate | cytosol | 3.6.1.-, 3.6.1.23, 3.6.1.9 | ACINNAV113_RS11810 | -
5-Nucleotidase (dUMP) | dUMP + Water -> Deoxyuridine + hydrogenphosphate | cytosol | 3.1.3.5, 3.1.3.89 | ACINNAV113_RS22915 or (ACINNAV113_RS09120 or ACINNAV113_RS23375) | -
5-Nucleotidase (dCMP) | dCMP + Water -> Deoxycytidine + hydrogenphosphate | cytosol | 3.1.3.5, 3.1.3.89 | ACINNAV113_RS22915 | -
5-Nucleotidase (CMP) | CMP + Water -> Cytidine + hydrogenphosphate | cytosol | 3.1.3.5, 3.1.3.91 | ACINNAV113_RS22915 | -
pyrimidine nucleoside phosphorylase cytosine | cytosine + alpha-D-Ribose 1-phosphate <-> Cytidine + hydrogenphosphate | cytosol | 2.4.2.2 | - | -
5-Nucleotidase (dTMP) | dTMP + Water -> hydrogenphosphate + Thymidine | cytosol | 3.1.3.35, 3.1.3.5, 3.1.3.89 | ACINNAV113_RS22915 | -
P1,P4-Bis(5-nucleosyl)-tetraphosphate nucleotidohydrolase | Water + P1,P4-Bis(5-uridyl) tetraphosphate; UppppU <-> 2 proton + UMP + UTP | cytosol | 3.6.1.17 | ACINNAV113_RS20280 | -
5-Nucleotidase (UMP) | Water + UMP -> hydrogenphosphate + Uridine | cytosol | 3.1.3.5 | ACINNAV113_RS22915 | -

Genes: ACINNAV113_RS11810, ACINNAV113_RS22915, ACINNAV113_RS09120, ACINNAV113_RS23375, ACINNAV113_RS20280